AGORA2 Enterococcus faecium EnGen0319: Lysine metabolism
Organism: Enterococcus faecium EnGen0319
9 reactions and 12 genes.

reaction | equation | compartment | EC | gene rule | PMID
Lysine biosynthesis AAA pathway 2/AcetylCoA to Lysine | N2-Acetyl-L-aminoadipyl-delta-phosphate + Nicotinamide adenine dinucleotide phosphate - reduced => N2-Acetyl-L-aminoadipate semialdehyde + Nicotinamide adenine dinucleotide phosphate + hydrogenphosphate | cytosol | - | E6A31_RS02070 [WP_002286873.1] or UKK_RS06305 | -
N2-(D-1-carboxylethyl)-L-lysine:NADP+ oxidoreductase (L-lysine-forming) | Water + Lysopine + Nicotinamide adenine dinucleotide phosphate <=> proton + L-lysine + Nicotinamide adenine dinucleotide phosphate - reduced + Pyruvate | cytosol | - | UKK_RS13495 or WP_002296027.1 | -
lysine decarboxylase | proton + L-lysine => 1,5-Diaminopentane + Carbon dioxide | cytosol | 4.1.1.18 | - | -
4-hydroxy-tetrahydrodipicolinate synthase | L-Aspartate 4-semialdehyde + Pyruvate <=> 4-hydroxy-tetrahydrodipicolinate + Water + proton | cytosol | - | 1158649.3.2793.peg or 1158649.3.499.peg | -
4-hydroxy-tetrahydrodipicolinate reductase | 4-hydroxy-tetrahydrodipicolinate + proton + Nicotinamide adenine dinucleotide - reduced <=> Water + Nicotinamide adenine dinucleotide + 2,3,4,5-Tetrahydrodipicolinate | cytosol | - | 1158649.3.500.peg | -
L,L-diaminopimelate aminotransferase (irreversible) | L-glutamate + Water + proton + 2,3,4,5-Tetrahydrodipicolinate => LL-2,6-Diaminoheptanedioate + 2-Oxoglutarate | cytosol | - | 1158649.3.501.peg | -
diaminopimelate epimerase | LL-2,6-Diaminoheptanedioate <=> meso-2,6-Diaminoheptanedioate | cytosol | 5.1.1.7 | UKK_RS06285 or WP_002286881.1 | -
Acetyl-L,L-diaminopimelate aminotransferase | 2-Oxoglutarate + N6-Acetyl-LL-2,6-diaminoheptanedioate <=> N Acetyl L 2 amino 6 oxopimelate + L-glutamate | cytosol | 2.6.1.- | 1158649.3.504.peg | -
N-acetyl-L,L-diaminopimelate deacetylase irreversible | Water + N6-Acetyl-LL-2,6-diaminoheptanedioate => LL-2,6-Diaminoheptanedioate + Acetate | cytosol | - | 1158649.3.498_17.peg | -